One subsystem of AGORA2 Escherichia coli KTE146, a genome-scale metabolic model of Escherichia coli KTE146, version 2.01: 1150 reactions (part 1 of 6).

reaction | equation | compartment | EC | gene rule | PMID
1,5-Diaminopentane diffusion extracellular to periplasm | 1,5-Diaminopentane [extracellular space] ⇌ 1,5-Diaminopentane [periplasm] | several | - | - | -
Lysine/Cadaverine antiporter, periplasmatic | 1,5-Diaminopentane [cytosol] + H+ [periplasm] + L-lysine [periplasm] ⇌ 1,5-Diaminopentane [periplasm] + H+ [cytosol] + L-lysine [cytosol] | several | - | - | -
L-lysine reversible transport via proton symport, periplasmatic | H+ [periplasm] + L-lysine [periplasm] ⇌ H+ [cytosol] + L-lysine [cytosol] | several | - | - | -
L-lysine transport out via proton antiport (cytoplasm to extracellular), periplasmatic | H+ [periplasm] + L-lysine [cytosol] → H+ [cytosol] + L-lysine [periplasm] | several | - | - | -
L-lysine diffusion extracellular to periplasm | L-lysine [extracellular space] ⇌ L-lysine [periplasm] | several | - | - | -
1,5-Diaminopentane (cadaverine) export, periplasmatic | 1,5-Diaminopentane [cytosol] → 1,5-Diaminopentane [periplasm] | several | - | - | -
1-hydroxy S-ibuprofen-glucuronide diffusion extracellular to periplasm | 1-hydroxy S-ibuprofen-glucuronide [extracellular space] ⇌ 1-hydroxy S-ibuprofen-glucuronide [periplasm] | several | - | - | -
Glucuronate transport in via proton symport (in),1-hydroxy S-ibuprofen-glucuronide, periplasmatic | 1-hydroxy S-ibuprofen-glucuronide [periplasm] + H+ [periplasm] → 1-hydroxy S-ibuprofen-glucuronide [cytosol] + H+ [cytosol] | several | - | - | -
beta-glucuronidase reaction product export,1-hydroxy S-ibuprofen, periplasmatic | 1-hydroxy S-ibuprofen [cytosol] → 1-hydroxy S-ibuprofen [periplasm] | several | - | - | -
1-hydroxy S-ibuprofen diffusion extracellular to periplasm | 1-hydroxy S-ibuprofen [extracellular space] ⇌ 1-hydroxy S-ibuprofen [periplasm] | several | - | - | -
1-OH-midazolam-glucuronide diffusion extracellular to periplasm | 1-OH-midazolam-glucuronide [extracellular space] ⇌ 1-OH-midazolam-glucuronide [periplasm] | several | - | - | -
Glucuronate transport in via proton symport 1-OH-midazolam-glucuronide, periplasmatic | 1-OH-midazolam-glucuronide [periplasm] + H+ [periplasm] → 1-OH-midazolam-glucuronide [cytosol] + H+ [cytosol] | several | - | - | -
beta-glucuronidase reaction product export 1-OH-midazolam, periplasmatic | 1-OH-midazolam [cytosol] → 1-OH-midazolam [periplasm] | several | - | - | -
1-OH-midazolam diffusion extracellular to periplasm | 1-OH-midazolam [extracellular space] ⇌ 1-OH-midazolam [periplasm] | several | - | - | -
2-Dehydro-3-deoxy-D-gluconate diffusion extracellular to periplasm | 2-Dehydro-3-deoxy-D-gluconate [extracellular space] ⇌ 2-Dehydro-3-deoxy-D-gluconate [periplasm] | several | - | - | -
2-dehydro-3-deoxy-D-gluconate transport via proton symport, reversible, periplasmatic | 2-Dehydro-3-deoxy-D-gluconate [periplasm] + H+ [periplasm] ⇌ 2-Dehydro-3-deoxy-D-gluconate [cytosol] + H+ [cytosol] | several | - | - | -
2-Demethylmenaquinone 8 diffusion extracellular to periplasm | 2-Demethylmenaquinone 8 [extracellular space] ⇌ 2-Demethylmenaquinone 8 [periplasm] | several | - | - | -
2-Demethylmenaquinone 8 uptake via ABC transporter, periplasmatic | 2-Demethylmenaquinone 8 [periplasm] + ATP [cytosol] + H2O [cytosol] → 2-Demethylmenaquinone 8 [cytosol] + ADP [cytosol] + H+ [cytosol] + phosphate [cytosol] | several | - | - | -
2-hydroxy-atorvastatin-acyl-glucuronide diffusion extracellular to periplasm | 2-hydroxy-atorvastatin-acyl-glucuronide [extracellular space] ⇌ 2-hydroxy-atorvastatin-acyl-glucuronide [periplasm] | several | - | - | -
Glucuronate transport in via proton symport 2-hydroxy-atorvastatin-acyl-glucuronide, periplasmatic | 2-hydroxy-atorvastatin-acyl-glucuronide [periplasm] + H+ [periplasm] → 2-hydroxy-atorvastatin-acyl-glucuronide [cytosol] + H+ [cytosol] | several | - | - | -
beta-glucuronidase reaction product export 2-hydroxy-atorvastatin-acid / ortho-hydroxy-atorvastatin acid, periplasmatic | 2-hydroxy-atorvastatin-acid / ortho-hydroxy-atorvastatin acid [cytosol] → 2-hydroxy-atorvastatin-acid / ortho-hydroxy-atorvastatin acid [periplasm] | several | - | - | -
2-hydroxy-atorvastatin-acid / ortho-hydroxy-atorvastatin acid diffusion extracellular to periplasm | 2-hydroxy-atorvastatin-acid / ortho-hydroxy-atorvastatin acid [extracellular space] ⇌ 2-hydroxy-atorvastatin-acid / ortho-hydroxy-atorvastatin acid [periplasm] | several | - | - | -
2-hydroxy-atorvastatin-lactone-glucuronide diffusion extracellular to periplasm | 2-hydroxy-atorvastatin-lactone-glucuronide [extracellular space] ⇌ 2-hydroxy-atorvastatin-lactone-glucuronide [periplasm] | several | - | - | -
Glucuronate transport in via proton symport 2-hydroxy-atorvastatin-lactone-glucuronide, periplasmatic | 2-hydroxy-atorvastatin-lactone-glucuronide [periplasm] + H+ [periplasm] → 2-hydroxy-atorvastatin-lactone-glucuronide [cytosol] + H+ [cytosol] | several | - | - | -
beta-glucuronidase reaction product export 2-hydroxy-atorvastatin-lactone / ortho-hydroxy-atorvastatin lactone, periplasmatic | 2-hydroxy-atorvastatin-lactone / ortho-hydroxy-atorvastatin lactone [cytosol] → 2-hydroxy-atorvastatin-lactone / ortho-hydroxy-atorvastatin lactone [periplasm] | several | - | - | -
2-hydroxy-atorvastatin-lactone / ortho-hydroxy-atorvastatin lactone diffusion extracellular to periplasm | 2-hydroxy-atorvastatin-lactone / ortho-hydroxy-atorvastatin lactone [extracellular space] ⇌ 2-hydroxy-atorvastatin-lactone / ortho-hydroxy-atorvastatin lactone [periplasm] | several | - | - | -
2-hydroxy S-ibuprofen-glucuronide diffusion extracellular to periplasm | 2-hydroxy S-ibuprofen-glucuronide [extracellular space] ⇌ 2-hydroxy S-ibuprofen-glucuronide [periplasm] | several | - | - | -
Glucuronate transport in via proton symport (in),2-hydroxy S-ibuprofen-glucuronide, periplasmatic | 2-hydroxy S-ibuprofen-glucuronide [periplasm] + H+ [periplasm] → 2-hydroxy S-ibuprofen-glucuronide [cytosol] + H+ [cytosol] | several | - | - | -
beta-glucuronidase reaction product export,2-hydroxy-S-ibuprofen, periplasmatic | 2-hydroxy-S-ibuprofen [cytosol] → 2-hydroxy-S-ibuprofen [periplasm] | several | - | - | -
2-hydroxy-S-ibuprofen diffusion extracellular to periplasm | 2-hydroxy-S-ibuprofen [extracellular space] ⇌ 2-hydroxy-S-ibuprofen [periplasm] | several | - | - | -
2-Oxobutanoate diffusion extracellular to periplasm | 2-Oxobutanoate [extracellular space] ⇌ 2-Oxobutanoate [periplasm] | several | - | - | -
2-Oxobutanoate transport via proton symport, reversible, periplasmatic | 2-Oxobutanoate [periplasm] + H+ [periplasm] ⇌ 2-Oxobutanoate [cytosol] + H+ [cytosol] | several | - | - | -
2-Hydroxy Carbamazepine Glucuronide diffusion extracellular to periplasm | 2-Hydroxy Carbamazepine Glucuronide [extracellular space] ⇌ 2-Hydroxy Carbamazepine Glucuronide [periplasm] | several | - | - | -
Glucuronate transport in via proton symport 2-Hydroxy Carbamazepine Glucuronide, periplasmatic | 2-Hydroxy Carbamazepine Glucuronide [periplasm] + H+ [periplasm] → 2-Hydroxy Carbamazepine Glucuronide [cytosol] + H+ [cytosol] | several | - | - | -
beta-glucuronidase reaction product export 2-Hydroxycarbamazepine, periplasmatic | 2-Hydroxycarbamazepine [cytosol] → 2-Hydroxycarbamazepine [periplasm] | several | - | - | -
2-Hydroxycarbamazepine diffusion extracellular to periplasm | 2-Hydroxycarbamazepine [extracellular space] ⇌ 2-Hydroxycarbamazepine [periplasm] | several | - | - | -
2-Hydroxymetronidazole Glucuronide diffusion extracellular to periplasm | 2-Hydroxymetronidazole Glucuronide [extracellular space] ⇌ 2-Hydroxymetronidazole Glucuronide [periplasm] | several | - | - | -
Glucuronate transport in via proton symport 2-Hydroxymetronidazole Glucuronide, periplasmatic | 2-Hydroxymetronidazole Glucuronide [periplasm] + H+ [periplasm] → 2-Hydroxymetronidazole Glucuronide [cytosol] + H+ [cytosol] | several | - | - | -
beta-glucuronidase reaction product export 2-Hydroxymetronidazole, periplasmatic | 2-Hydroxymetronidazole [cytosol] → 2-Hydroxymetronidazole [periplasm] | several | - | - | -
2-Hydroxymetronidazole diffusion extracellular to periplasm | 2-Hydroxymetronidazole [extracellular space] ⇌ 2-Hydroxymetronidazole [periplasm] | several | - | - | -
(3,4-dihydroxyphenyl)acetate diffusion extracellular to periplasm | (3,4-dihydroxyphenyl)acetate [extracellular space] ⇌ (3,4-dihydroxyphenyl)acetate [periplasm] | several | - | - | -
(3,4-dihydroxyphenyl)acetate transport in via proton symport reversible, periplasmatic | (3,4-dihydroxyphenyl)acetate [periplasm] + H+ [periplasm] ⇌ (3,4-dihydroxyphenyl)acetate [cytosol] + H+ [cytosol] | several | - | - | -
L-dopa diffusion extracellular to periplasm | L-dopa [extracellular space] ⇌ L-dopa [periplasm] | several | - | - | -
L-Dopa/Dopamine antiport, periplasmatic | L-dopa [periplasm] + Dopamine [cytosol] ⇌ L-dopa [cytosol] + Dopamine [periplasm] | several | - | - | -
Dopamine diffusion extracellular to periplasm | Dopamine [extracellular space] ⇌ Dopamine [periplasm] | several | - | - | -
3-hydroxy S-ibuprofen-glucuronide diffusion extracellular to periplasm | 3-hydroxy S-ibuprofen-glucuronide [extracellular space] ⇌ 3-hydroxy S-ibuprofen-glucuronide [periplasm] | several | - | - | -
Glucuronate transport in via proton symport (in),3-hydroxy S-ibuprofen-glucuronide, periplasmatic | 3-hydroxy S-ibuprofen-glucuronide [periplasm] + H+ [periplasm] → 3-hydroxy S-ibuprofen-glucuronide [cytosol] + H+ [cytosol] | several | - | - | -
beta-glucuronidase reaction product export,3-hydroxy S-ibuprofen, periplasmatic | 3-hydroxy S-ibuprofen [cytosol] → 3-hydroxy S-ibuprofen [periplasm] | several | - | - | -
3-hydroxy S-ibuprofen diffusion extracellular to periplasm | 3-hydroxy S-ibuprofen [extracellular space] ⇌ 3-hydroxy S-ibuprofen [periplasm] | several | - | - | -
3-Hydroxyphenylacetate diffusion extracellular to periplasm | 3-Hydroxyphenylacetate [extracellular space] ⇌ 3-Hydroxyphenylacetate [periplasm] | several | - | - | -
3-Hydroxyphenylacetate transport in via proton symport reversible, periplasmatic | 3-Hydroxyphenylacetate [periplasm] + H+ [periplasm] ⇌ 3-Hydroxyphenylacetate [cytosol] + H+ [cytosol] | several | - | - | -
beta-glucuronidase reaction product export 3-methoxy-acetaminophen, periplasmatic | 3-methoxy-acetaminophen [cytosol] → 3-methoxy-acetaminophen [periplasm] | several | - | - | -
3-methoxy-acetaminophen diffusion extracellular to periplasm | 3-methoxy-acetaminophen [extracellular space] ⇌ 3-methoxy-acetaminophen [periplasm] | several | - | - | -
3-Hydroxy Carbamazepine Glucuronide diffusion extracellular to periplasm | 3-Hydroxy Carbamazepine Glucuronide [extracellular space] ⇌ 3-Hydroxy Carbamazepine Glucuronide [periplasm] | several | - | - | -
Glucuronate transport in via proton symport 3-Hydroxy Carbamazepine Glucuronide, periplasmatic | 3-Hydroxy Carbamazepine Glucuronide [periplasm] + H+ [periplasm] → 3-Hydroxy Carbamazepine Glucuronide [cytosol] + H+ [cytosol] | several | - | - | -
beta-glucuronidase reaction product export 3-Hydroxycarbamazepine, periplasmatic | 3-Hydroxycarbamazepine [cytosol] → 3-Hydroxycarbamazepine [periplasm] | several | - | - | -
3-Hydroxycarbamazepine diffusion extracellular to periplasm | 3-Hydroxycarbamazepine [extracellular space] ⇌ 3-Hydroxycarbamazepine [periplasm] | several | - | - | -
3-Hydroxydesloratadine Glucuronide diffusion extracellular to periplasm | 3-Hydroxydesloratadine Glucuronide [extracellular space] ⇌ 3-Hydroxydesloratadine Glucuronide [periplasm] | several | - | - | -
Glucuronate transport in via proton symport 3-Hydroxydesloratadine Glucuronide, periplasmatic | 3-Hydroxydesloratadine Glucuronide [periplasm] + H+ [periplasm] → 3-Hydroxydesloratadine Glucuronide [cytosol] + H+ [cytosol] | several | - | - | -
beta-glucuronidase reaction product export 3-Hydroxydesloratadine, periplasmatic | 3-Hydroxydesloratadine [cytosol] → 3-Hydroxydesloratadine [periplasm] | several | - | - | -
3-Hydroxydesloratadine diffusion extracellular to periplasm | 3-Hydroxydesloratadine [extracellular space] ⇌ 3-Hydroxydesloratadine [periplasm] | several | - | - | -
3-Hydroxy N-Desethylamiodarone Glucuronide (3-Hydroxy_MDEA_Glc) (M15) diffusion extracellular to periplasm | 3-Hydroxy N-Desethylamiodarone Glucuronide (3-Hydroxy_MDEA_Glc) (M15) [extracellular space] ⇌ 3-Hydroxy N-Desethylamiodarone Glucuronide (3-Hydroxy_MDEA_Glc) (M15) [periplasm] | several | - | - | -
Glucuronate transport in via proton symport 3-Hydroxy N-Desethylamiodarone Glucuronide (3-Hydroxy_MDEA_Glc) (M15), periplasmatic | 3-Hydroxy N-Desethylamiodarone Glucuronide (3-Hydroxy_MDEA_Glc) (M15) [periplasm] + H+ [periplasm] → 3-Hydroxy N-Desethylamiodarone Glucuronide (3-Hydroxy_MDEA_Glc) (M15) [cytosol] + H+ [cytosol] | several | - | - | -
beta-glucuronidase reaction product export 3-Hydroxy N-Desethylamiodarone (3-Hydroxy_MDEA) (M8), periplasmatic | 3-Hydroxy N-Desethylamiodarone (3-Hydroxy_MDEA) (M8) [cytosol] → 3-Hydroxy N-Desethylamiodarone (3-Hydroxy_MDEA) (M8) [periplasm] | several | - | - | -
3-Hydroxy N-Desethylamiodarone (3-Hydroxy_MDEA) (M8) diffusion extracellular to periplasm | 3-Hydroxy N-Desethylamiodarone (3-Hydroxy_MDEA) (M8) [extracellular space] ⇌ 3-Hydroxy N-Desethylamiodarone (3-Hydroxy_MDEA) (M8) [periplasm] | several | - | - | -
3-Hydroxymorphinan O-Glucuronide diffusion extracellular to periplasm | 3-Hydroxymorphinan O-Glucuronide [extracellular space] ⇌ 3-Hydroxymorphinan O-Glucuronide [periplasm] | several | - | - | -
Glucuronate transport in via proton symport 3-Hydroxymorphinan O-Glucuronide, periplasmatic | 3-Hydroxymorphinan O-Glucuronide [periplasm] + H+ [periplasm] → 3-Hydroxymorphinan O-Glucuronide [cytosol] + H+ [cytosol] | several | - | - | -
beta-glucuronidase reaction product export 3-Hydroxymorphinan, periplasmatic | 3-Hydroxymorphinan [cytosol] → 3-Hydroxymorphinan [periplasm] | several | - | - | -
3-Hydroxymorphinan diffusion extracellular to periplasm | 3-Hydroxymorphinan [extracellular space] ⇌ 3-Hydroxymorphinan [periplasm] | several | - | - | -
4-Aminobutanoate diffusion extracellular to periplasm | 4-Aminobutanoate [extracellular space] ⇌ 4-Aminobutanoate [periplasm] | several | - | - | -
4-aminobutyrate reversible transport in via proton symport, irreversible, periplasmatic | 4-Aminobutanoate [periplasm] + H+ [periplasm] → 4-Aminobutanoate [cytosol] + H+ [cytosol] | several | - | - | -
4-aminobutyrate/glutamate antiport, periplasmatic | 4-Aminobutanoate [cytosol] + L-glutamate [periplasm] ⇌ 4-Aminobutanoate [periplasm] + L-glutamate [cytosol] | several | - | - | -
4-Aminobenzoate diffusion extracellular to periplasm | 4-Aminobenzoate [extracellular space] ⇌ 4-Aminobenzoate [periplasm] | several | - | - | -
4-aminobenzoic acid transport via proton symport, periplasmatic | 4-Aminobenzoate [periplasm] + H+ [periplasm] → 4-Aminobenzoate [cytosol] + H+ [cytosol] | several | - | - | -
4-Dehydroxytempol 1-O-Glucuronide diffusion extracellular to periplasm | 4-Dehydroxytempol 1-O-Glucuronide [extracellular space] ⇌ 4-Dehydroxytempol 1-O-Glucuronide [periplasm] | several | - | - | -
Glucuronate transport in via proton symport 4-Dehydroxytempol 1-O-Glucuronide, periplasmatic | 4-Dehydroxytempol 1-O-Glucuronide [periplasm] + H+ [periplasm] → 4-Dehydroxytempol 1-O-Glucuronide [cytosol] + H+ [cytosol] | several | - | - | -
beta-glucuronidase reaction product export 4-Dehydroxytempol, periplasmatic | 4-Dehydroxytempol [cytosol] → 4-Dehydroxytempol [periplasm] | several | - | - | -
4-Dehydroxytempol diffusion extracellular to periplasm | 4-Dehydroxytempol [extracellular space] ⇌ 4-Dehydroxytempol [periplasm] | several | - | - | -
4-OH-midazolam-glucuronide diffusion extracellular to periplasm | 4-OH-midazolam-glucuronide [extracellular space] ⇌ 4-OH-midazolam-glucuronide [periplasm] | several | - | - | -
Glucuronate transport in via proton symport 4-OH-midazolam-glucuronide, periplasmatic | 4-OH-midazolam-glucuronide [periplasm] + H+ [periplasm] → 4-OH-midazolam-glucuronide [cytosol] + H+ [cytosol] | several | - | - | -
beta-glucuronidase reaction product export 4-OH-midazolam, periplasmatic | 4-OH-midazolam [cytosol] → 4-OH-midazolam [periplasm] | several | - | - | -
4-OH-midazolam diffusion extracellular to periplasm | 4-OH-midazolam [extracellular space] ⇌ 4-OH-midazolam [periplasm] | several | - | - | -
4-Hydroxydiclofenac Glucuronide diffusion extracellular to periplasm | 4-Hydroxydiclofenac Glucuronide [extracellular space] ⇌ 4-Hydroxydiclofenac Glucuronide [periplasm] | several | - | - | -
Glucuronate transport in via proton symport 4-Hydroxydiclofenac Glucuronide, periplasmatic | 4-Hydroxydiclofenac Glucuronide [periplasm] + H+ [periplasm] → 4-Hydroxydiclofenac Glucuronide [cytosol] + H+ [cytosol] | several | - | - | -
beta-glucuronidase reaction product export 4-Hydroxydiclofenac, periplasmatic | 4-Hydroxydiclofenac [cytosol] → 4-Hydroxydiclofenac [periplasm] | several | - | - | -
4-Hydroxydiclofenac diffusion extracellular to periplasm | 4-Hydroxydiclofenac [extracellular space] ⇌ 4-Hydroxydiclofenac [periplasm] | several | - | - | -
4-Hydroxybenzyl Ketoprofen Glucuronide diffusion extracellular to periplasm | 4-Hydroxybenzyl Ketoprofen Glucuronide [extracellular space] ⇌ 4-Hydroxybenzyl Ketoprofen Glucuronide [periplasm] | several | - | - | -
Glucuronate transport in via proton symport 4-Hydroxybenzyl Ketoprofen Glucuronide, periplasmatic | 4-Hydroxybenzyl Ketoprofen Glucuronide [periplasm] + H+ [periplasm] → 4-Hydroxybenzyl Ketoprofen Glucuronide [cytosol] + H+ [cytosol] | several | - | - | -
beta-glucuronidase reaction product export 4-Hydroxybenzyl Ketoprofen, periplasmatic | 4-Hydroxybenzyl Ketoprofen [cytosol] → 4-Hydroxybenzyl Ketoprofen [periplasm] | several | - | - | -
4-Hydroxybenzyl Ketoprofen diffusion extracellular to periplasm | 4-Hydroxybenzyl Ketoprofen [extracellular space] ⇌ 4-Hydroxybenzyl Ketoprofen [periplasm] | several | - | - | -
4-Hydroxy Levamisole Glucuronide diffusion extracellular to periplasm | 4-Hydroxy Levamisole Glucuronide [extracellular space] ⇌ 4-Hydroxy Levamisole Glucuronide [periplasm] | several | - | - | -
Glucuronate transport in via proton symport 4-Hydroxy Levamisole Glucuronide, periplasmatic | 4-Hydroxy Levamisole Glucuronide [periplasm] + H+ [periplasm] → 4-Hydroxy Levamisole Glucuronide [cytosol] + H+ [cytosol] | several | - | - | -
beta-glucuronidase reaction product export 4-Hydroxy Levamisole (M1), periplasmatic | 4-Hydroxy Levamisole (M1) [cytosol] → 4-Hydroxy Levamisole (M1) [periplasm] | several | - | - | -
4-Hydroxy Levamisole (M1) diffusion extracellular to periplasm | 4-Hydroxy Levamisole (M1) [extracellular space] ⇌ 4-Hydroxy Levamisole (M1) [periplasm] | several | - | - | -
4-Hydroxymethamphetamine Glucuronide diffusion extracellular to periplasm | 4-Hydroxymethamphetamine Glucuronide [extracellular space] ⇌ 4-Hydroxymethamphetamine Glucuronide [periplasm] | several | - | - | -
Glucuronate transport in via proton symport 4-Hydroxymethamphetamine Glucuronide, periplasmatic | 4-Hydroxymethamphetamine Glucuronide [periplasm] + H+ [periplasm] → 4-Hydroxymethamphetamine Glucuronide [cytosol] + H+ [cytosol] | several | - | - | -
beta-glucuronidase reaction product export 4-Hydroxymethamphetamine, periplasmatic | 4-Hydroxymethamphetamine [cytosol] → 4-Hydroxymethamphetamine [periplasm] | several | - | - | -
4-Hydroxymethamphetamine diffusion extracellular to periplasm | 4-Hydroxymethamphetamine [extracellular space] ⇌ 4-Hydroxymethamphetamine [periplasm] | several | - | - | -
4-Hydroxypropranolol Glucuronide diffusion extracellular to periplasm | 4-Hydroxypropranolol Glucuronide [extracellular space] ⇌ 4-Hydroxypropranolol Glucuronide [periplasm] | several | - | - | -
Glucuronate transport in via proton symport 4-Hydroxypropranolol Glucuronide, periplasmatic | 4-Hydroxypropranolol Glucuronide [periplasm] + H+ [periplasm] → 4-Hydroxypropranolol Glucuronide [cytosol] + H+ [cytosol] | several | - | - | -
beta-glucuronidase reaction product export 4-Hydroxypropanolol, periplasmatic | 4-Hydroxypropanolol [cytosol] → 4-Hydroxypropanolol [periplasm] | several | - | - | -
4-Hydroxypropanolol diffusion extracellular to periplasm | 4-Hydroxypropanolol [extracellular space] ⇌ 4-Hydroxypropanolol [periplasm] | several | - | - | -
4-Hydroxy Triazolam Glucuronide diffusion extracellular to periplasm | 4-Hydroxy Triazolam Glucuronide [extracellular space] ⇌ 4-Hydroxy Triazolam Glucuronide [periplasm] | several | - | - | -
Glucuronate transport in via proton symport 4-Hydroxy Triazolam Glucuronide, periplasmatic | 4-Hydroxy Triazolam Glucuronide [periplasm] + H+ [periplasm] → 4-Hydroxy Triazolam Glucuronide [cytosol] + H+ [cytosol] | several | - | - | -
beta-glucuronidase reaction product export 4-Hydroxytriazolam, periplasmatic | 4-Hydroxytriazolam [cytosol] → 4-Hydroxytriazolam [periplasm] | several | - | - | -
4-Hydroxytriazolam diffusion extracellular to periplasm | 4-Hydroxytriazolam [extracellular space] ⇌ 4-Hydroxytriazolam [periplasm] | several | - | - | -
4-Hydroxyvoriconazole Glucuronide diffusion extracellular to periplasm | 4-Hydroxyvoriconazole Glucuronide [extracellular space] ⇌ 4-Hydroxyvoriconazole Glucuronide [periplasm] | several | - | - | -
Glucuronate transport in via proton symport 4-Hydroxyvoriconazole Glucuronide, periplasmatic | 4-Hydroxyvoriconazole Glucuronide [periplasm] + H+ [periplasm] → 4-Hydroxyvoriconazole Glucuronide [cytosol] + H+ [cytosol] | several | - | - | -
beta-glucuronidase reaction product export 4-Hydroxyvoriconazole, periplasmatic | 4-Hydroxyvoriconazole [cytosol] → 4-Hydroxyvoriconazole [periplasm] | several | - | - | -
4-Hydroxyvoriconazole diffusion extracellular to periplasm | 4-Hydroxyvoriconazole [extracellular space] ⇌ 4-Hydroxyvoriconazole [periplasm] | several | - | - | -
5-aminosalicylic acid (Mesalamine) diffusion extracellular to periplasm | 5-Aminosalicylic Acid (Mesalamine) [extracellular space] ⇌ 5-Aminosalicylic Acid (Mesalamine) [periplasm] | several | - | - | -
5-aminosalicylic acid permease, periplasmatic | 5-Aminosalicylic Acid (Mesalamine) [periplasm] ⇌ 5-Aminosalicylic Acid (Mesalamine) [cytosol] | several | - | - | -
5-Fluorouracil diffusion extracellular to periplasm | 5-Fluorouracil [extracellular space] ⇌ 5-Fluorouracil [periplasm] | several | - | - | -
5-Fluorouracil transport via Faciliated Diffusion, periplasmatic | 5-Fluorouracil [periplasm] ⇌ 5-Fluorouracil [cytosol] | several | - | - | -
5-Methyltetrahydrofolate diffusion extracellular to periplasm | 5-Methyltetrahydrofolate [extracellular space] ⇌ 5-Methyltetrahydrofolate [periplasm] | several | - | - | -
5-hydroxy-fluvastatin-glucuronide diffusion extracellular to periplasm | 5-hydroxy-fluvastatin-glucuronide [extracellular space] ⇌ 5-hydroxy-fluvastatin-glucuronide [periplasm] | several | - | - | -
Glucuronate transport in via proton symport 5-hydroxy-fluvastatin-glucuronide, periplasmatic | 5-hydroxy-fluvastatin-glucuronide [periplasm] + H+ [periplasm] → 5-hydroxy-fluvastatin-glucuronide [cytosol] + H+ [cytosol] | several | - | - | -
beta-glucuronidase reaction product export 5-hydroxy-fluvastatin, periplasmatic | 5-hydroxy-fluvastatin [cytosol] → 5-hydroxy-fluvastatin [periplasm] | several | - | - | -
5-hydroxy-fluvastatin diffusion extracellular to periplasm | 5-hydroxy-fluvastatin [extracellular space] ⇌ 5-hydroxy-fluvastatin [periplasm] | several | - | - | -
5-Hydroxy-Sulfapyridine-O-Glucuronide diffusion extracellular to periplasm | 5-Hydroxy-Sulfapyridine-O-Glucuronide [extracellular space] ⇌ 5-Hydroxy-Sulfapyridine-O-Glucuronide [periplasm] | several | - | - | -
Glucuronate transport in via proton symport 5-Hydroxy-Sulfapyridine-O-Glucuronide, periplasmatic | 5-Hydroxy-Sulfapyridine-O-Glucuronide [periplasm] + H+ [periplasm] → 5-Hydroxy-Sulfapyridine-O-Glucuronide [cytosol] + H+ [cytosol] | several | - | - | -
beta-glucuronidase reaction product export 5-Hydroxy-Sulfapyridine, periplasmatic | 5-Hydroxy-Sulfapyridine [cytosol] → 5-Hydroxy-Sulfapyridine [periplasm] | several | - | - | -
5-Hydroxy-Sulfapyridine diffusion extracellular to periplasm | 5-Hydroxy-Sulfapyridine [extracellular space] ⇌ 5-Hydroxy-Sulfapyridine [periplasm] | several | - | - | -
6-beta-OH-gliclazide-glucuronide diffusion extracellular to periplasm | 6-beta-OH-gliclazide-glucuronide [extracellular space] ⇌ 6-beta-OH-gliclazide-glucuronide [periplasm] | several | - | - | -
Glucuronate transport in via proton symport 6-beta-OH-gliclazide-glucuronide, periplasmatic | 6-beta-OH-gliclazide-glucuronide [periplasm] + H+ [periplasm] → 6-beta-OH-gliclazide-glucuronide [cytosol] + H+ [cytosol] | several | - | - | -
beta-glucuronidase reaction product export 6-beta-OH-gliclazide, periplasmatic | 6-beta-OH-gliclazide [cytosol] → 6-beta-OH-gliclazide [periplasm] | several | - | - | -
6-beta-OH-gliclazide diffusion extracellular to periplasm | 6-beta-OH-gliclazide [extracellular space] ⇌ 6-beta-OH-gliclazide [periplasm] | several | - | - | -
6-hydroxy-fluvastatin-glucuronide diffusion extracellular to periplasm | 6-hydroxy-fluvastatin-glucuronide [extracellular space] ⇌ 6-hydroxy-fluvastatin-glucuronide [periplasm] | several | - | - | -
Glucuronate transport in via proton symport 6-hydroxy-fluvastatin-glucuronide, periplasmatic | 6-hydroxy-fluvastatin-glucuronide [periplasm] + H+ [periplasm] → 6-hydroxy-fluvastatin-glucuronide [cytosol] + H+ [cytosol] | several | - | - | -
beta-glucuronidase reaction product export 6-hydroxy-fluvastatin, periplasmatic | 6-hydroxy-fluvastatin [cytosol] → 6-hydroxy-fluvastatin [periplasm] | several | - | - | -
6-hydroxy-fluvastatin diffusion extracellular to periplasm | 6-hydroxy-fluvastatin [extracellular space] ⇌ 6-hydroxy-fluvastatin [periplasm] | several | - | - | -
7-Aminoclonazepam diffusion extracellular to periplasm | 7-Aminoclonazepam [extracellular space] ⇌ 7-Aminoclonazepam [periplasm] | several | - | - | -
7-beta-OH-gliclazide-glucuronide diffusion extracellular to periplasm | 7-beta-OH-gliclazide-glucuronide [extracellular space] ⇌ 7-beta-OH-gliclazide-glucuronide [periplasm] | several | - | - | -
Glucuronate transport in via proton symport (in),7-beta-OH-gliclazide-glucuronide, periplasmatic | 7-beta-OH-gliclazide-glucuronide [periplasm] + H+ [periplasm] → 7-beta-OH-gliclazide-glucuronide [cytosol] + H+ [cytosol] | several | - | - | -
beta-glucuronidase reaction product export,7-beta-OH-gliclazide, periplasmatic | 7-beta-OH-gliclazide [cytosol] → 7-beta-OH-gliclazide [periplasm] | several | - | - | -
7-beta-OH-gliclazide diffusion extracellular to periplasm | 7-beta-OH-gliclazide [extracellular space] ⇌ 7-beta-OH-gliclazide [periplasm] | several | - | - | -
7-Dehydrochenodeoxycholate diffusion extracellular to periplasm | 7-Dehydrochenodeoxycholate [extracellular space] ⇌ 7-Dehydrochenodeoxycholate [periplasm] | several | - | - | -
3alpha,12alpha-Dihydroxy-7-oxo-5beta-cholanate diffusion extracellular to periplasm | 3alpha,12alpha-Dihydroxy-7-oxo-5beta-cholanate [extracellular space] ⇌ 3alpha,12alpha-Dihydroxy-7-oxo-5beta-cholanate [periplasm] | several | - | - | -
Bile acid transport, 7-Dehydrocholate, periplasmatic | 3alpha,12alpha-Dihydroxy-7-oxo-5beta-cholanate [periplasm] + H+ [periplasm] ⇌ 3alpha,12alpha-Dihydroxy-7-oxo-5beta-cholanate [cytosol] + H+ [cytosol] | several | - | - | -
7-hydroxy-Efavirenz Glucuronide diffusion extracellular to periplasm | 7-hydroxy-Efavirenz Glucuronide [extracellular space] ⇌ 7-hydroxy-Efavirenz Glucuronide [periplasm] | several | - | - | -
Glucuronate transport in via proton symport 7-hydroxy-Efavirenz Glucuronide, periplasmatic | 7-hydroxy-Efavirenz Glucuronide [periplasm] + H+ [periplasm] → 7-hydroxy-Efavirenz Glucuronide [cytosol] + H+ [cytosol] | several | - | - | -
beta-glucuronidase reaction product export 7-hydroxy-Efavirenz, periplasmatic | 7-hydroxy-Efavirenz [cytosol] → 7-hydroxy-Efavirenz [periplasm] | several | - | - | -
7-hydroxy-Efavirenz diffusion extracellular to periplasm | 7-hydroxy-Efavirenz [extracellular space] ⇌ 7-hydroxy-Efavirenz [periplasm] | several | - | - | -
8,14-Dihydroxyefavirenz Glucuronide diffusion extracellular to periplasm | 8,14-Dihydroxyefavirenz Glucuronide [extracellular space] ⇌ 8,14-Dihydroxyefavirenz Glucuronide [periplasm] | several | - | - | -
Glucuronate transport in via proton symport 8 14-Dihydroxyefavirenz Glucuronide, periplasmatic | 8,14-Dihydroxyefavirenz Glucuronide [periplasm] + H+ [periplasm] → 8,14-Dihydroxyefavirenz Glucuronide [cytosol] + H+ [cytosol] | several | - | - | -
beta-glucuronidase reaction product export 8 14-Dihydroxyefavirenz, periplasmatic | 8,14-Dihydroxyefavirenz [cytosol] → 8,14-Dihydroxyefavirenz [periplasm] | several | - | - | -
8,14-Dihydroxyefavirenz diffusion extracellular to periplasm | 8,14-Dihydroxyefavirenz [extracellular space] ⇌ 8,14-Dihydroxyefavirenz [periplasm] | several | - | - | -
8-hydroxy-Efavirenz Glucuronide diffusion extracellular to periplasm | 8-hydroxy-Efavirenz Glucuronide [extracellular space] ⇌ 8-hydroxy-Efavirenz Glucuronide [periplasm] | several | - | - | -
Glucuronate transport in via proton symport 8-hydroxy-Efavirenz Glucuronide, periplasmatic | 8-hydroxy-Efavirenz Glucuronide [periplasm] + H+ [periplasm] → 8-hydroxy-Efavirenz Glucuronide [cytosol] + H+ [cytosol] | several | - | - | -
beta-glucuronidase reaction product export 8-hydroxy-Efavirenz, periplasmatic | 8-hydroxy-Efavirenz [cytosol] → 8-hydroxy-Efavirenz [periplasm] | several | - | - | -
8-hydroxy-Efavirenz diffusion extracellular to periplasm | 8-hydroxy-Efavirenz [extracellular space] ⇌ 8-hydroxy-Efavirenz [periplasm] | several | - | - | -
N-Acetyl-5-Aminosalicylic Acid permease, periplasmatic | N-Acetyl-5-Aminosalicylic Acid [cytosol] ⇌ N-Acetyl-5-Aminosalicylic Acid [periplasm] | several | - | - | -
N-Acetyl-5-Aminosalicylic Acid diffusion extracellular to periplasm | N-Acetyl-5-Aminosalicylic Acid [extracellular space] ⇌ N-Acetyl-5-Aminosalicylic Acid [periplasm] | several | - | - | -
acetoacetate diffusion extracellular to periplasm | Acetoacetate [extracellular space] ⇌ Acetoacetate [periplasm] | several | - | - | -
Acetoacetate Transport via Proton Symport, periplasmatic | Acetoacetate [periplasm] + H+ [periplasm] ⇌ Acetoacetate [cytosol] + H+ [cytosol] | several | - | - | -
acetaldehyde diffusion extracellular to periplasm | Acetaldehyde [extracellular space] ⇌ Acetaldehyde [periplasm] | several | - | - | -
Acetaldehyde Reversible Transport, periplasmatic | Acetaldehyde [periplasm] ⇌ Acetaldehyde [cytosol] | several | - | - | -
N-acetyl-D-glucosamine diffusion extracellular to periplasm | N-acetyl-D-glucosamine [extracellular space] ⇌ N-acetyl-D-glucosamine [periplasm] | several | - | - | -
N-Acetyl-D-glucosamine transport via PEP:Pyr PTS, periplasmatic | N-acetyl-D-glucosamine [periplasm] + Phosphoenolpyruvate [cytosol] → N-acetyl-D-glucosamine 6-phosphate(2-) [cytosol] + Pyruvate [cytosol] | several | - | - | -
N-Acetylisoniazid permease, periplasmatic | N-Acetylisoniazid [cytosol] ⇌ N-Acetylisoniazid [periplasm] | several | - | - | -
N-Acetylisoniazid diffusion extracellular to periplasm | N-Acetylisoniazid [extracellular space] ⇌ N-Acetylisoniazid [periplasm] | several | - | - | -
Acetaminophen glucuronide diffusion extracellular to periplasm | Acetaminophen glucuronide [extracellular space] ⇌ Acetaminophen glucuronide [periplasm] | several | - | - | -
Glucuronate transport in via proton symport Acetaminophen glucuronide, periplasmatic | Acetaminophen glucuronide [periplasm] + H+ [periplasm] → Acetaminophen glucuronide [cytosol] + H+ [cytosol] | several | - | - | -
Acetaminophen Glucuronide diffusion extracellular to periplasm | Acetaminophen Glucuronide [extracellular space] ⇌ Acetaminophen Glucuronide [periplasm] | several | - | - | -
Glucuronate transport in via proton symport Acetaminophen Glucuronide, periplasmatic | Acetaminophen Glucuronide [periplasm] + H+ [periplasm] → Acetaminophen Glucuronide [cytosol] + H+ [cytosol] | several | - | - | -
beta-glucuronidase reaction product export Acetaminophen, periplasmatic | acetaminophen/ paracetamol [cytosol] → acetaminophen/ paracetamol [periplasm] | several | - | - | -
acetaminophen/ paracetamol diffusion extracellular to periplasm | acetaminophen/ paracetamol [extracellular space] ⇌ acetaminophen/ paracetamol [periplasm] | several | - | - | -
Acetyl 4-Aminobenzoylglycine Glucuronide diffusion extracellular to periplasm | Acetyl 4-Aminobenzoylglycine Glucuronide [extracellular space] ⇌ Acetyl 4-Aminobenzoylglycine Glucuronide [periplasm] | several | - | - | -
Glucuronate transport in via proton symport Acetyl 4-Aminobenzoylglycine Glucuronide, periplasmatic | Acetyl 4-Aminobenzoylglycine Glucuronide [periplasm] + H+ [periplasm] → Acetyl 4-Aminobenzoylglycine Glucuronide [cytosol] + H+ [cytosol] | several | - | - | -
beta-glucuronidase reaction product export Acetyl 4-Aminobenzoylglycine, periplasmatic | Acetyl 4-Aminobenzoylglycine [cytosol] → Acetyl 4-Aminobenzoylglycine [periplasm] | several | - | - | -
Acetyl 4-Aminobenzoylglycine diffusion extracellular to periplasm | Acetyl 4-Aminobenzoylglycine [extracellular space] ⇌ Acetyl 4-Aminobenzoylglycine [periplasm] | several | - | - | -
acetate diffusion extracellular to periplasm | Acetate [extracellular space] ⇌ Acetate [periplasm] | several | - | - | -
acetate transporter, periplasmatic | Acetate [periplasm] ⇌ Acetate [cytosol] | several | - | - | -
Adenosine diffusion extracellular to periplasm | Adenosine [extracellular space] ⇌ Adenosine [periplasm] | several | - | - | -
Adenosine Transport Cnt3, periplasmatic | Adenosine [periplasm] + H+ [periplasm] ⇌ Adenosine [cytosol] + H+ [cytosol] | several | - | - | -
Adenosylcobalamin diffusion extracellular to periplasm | Adenosylcobalamin [extracellular space] ⇌ Adenosylcobalamin [periplasm] | several | - | - | -
Adenosylcobalamin transport via ABC system, periplasmatic | Adenosylcobalamin [periplasm] + ATP [cytosol] + H2O [cytosol] → Adenosylcobalamin [cytosol] + ADP [cytosol] + H+ [cytosol] + phosphate [cytosol] | several | - | - | -

Subsystem: Transport, periplasmatic